One subsystem of YL44 (AGStecher/OMM12-Resource), a genome-scale metabolic model of Akkermansia muciniphila: 9 reactions and 10 genes.

1. (S)-malate:NAD+ oxidoreductase, EC 1.1.1.37
   NAD + L-Malate ⇌ H+ + NADH + Oxaloacetate  (cytosol)
   Genes: QQR33525_1

2. (R)-Methylmalonyl-CoA CoA-carbonylmutase, EC 5.4.99.2
   L-methylmalonyl-CoA ⇌ Succinyl-CoA  (cytosol)
   Genes: QQR34059_1 and QQR34060_1

3. (S)-malate hydro-lyase (fumarate-forming), EC 4.2.1.2
   L-Malate ⇌ H2O + Fumarate  (cytosol)
   Genes: QQR34226_1

4. fumarate reductase, EC 1.3.5.1
   Fumarate + Menaquinol 8 → Succinate + Menaquinone 8  (cytosol)
   Genes: QQR33131_1 and (QQR33218_1 or QQR34392_1)

5. succinate dehydrogenase (menaquinol 7:0 proton), EC 1.3.5.1
   Fumarate [cytosol] + mql7 [extracellular space] ⇌ Succinate [cytosol] + Menaquinone 7 [extracellular space]
   Genes: QQR33131_1 and (QQR33218_1 or QQR34392_1)

6. fumarate reductase, EC 1.3.5.1
   Fumarate + 2-Demethylmenaquinol 8 → Succinate + 2-Demethylmenaquinone 8  (cytosol)
   Genes: QQR33131_1 and (QQR33218_1 or QQR34392_1)

7. succinate dehydrogenase (methylmenaquinol 7: 0proton), EC 1.3.5.1
   Fumarate [cytosol] + methymenaquinol 7 [extracellular space] → Succinate [cytosol] + methylmenaquinone 7 [extracellular space]
   Genes: QQR33131_1 and (QQR33218_1 or QQR34392_1)

8. Methylmalonyl-CoA epimerase, EC 5.1.99.1
   L-methylmalonyl-CoA ⇌ D-methylmalonyl-CoA  (cytosol)

9. methylmalonyl-CoA carboxy-lyase, EC 4.1.1.9
   H+ + L-methylmalonyl-CoA → CO2 + Propionyl-CoA  (cytosol)
   Genes: (QQR32353_1 or QQR33465_1) and QQR32356_1

Subsystem: PWY-8086-GS